BiGGr 1392854_3: genome-scale metabolic model of Escherichia coli M8 (genome 1392854.3)
A strain model in the BiGGr repository.

The model has 2733 reactions, 1941 metabolites and 1498 genes. Metabolites by compartment: cytosol 1132, periplasm 467, extracellular space 342.
The model file names no subsystems; reactions are grouped by the subsystem or pathway that their identifiers have in BiGG, VMH, KEGG or MetaCyc, so a group may be only a fragment of its pathway.

Subsystems (reactions, genes):
- Reactions with no subsystem: 580, 253
- Exchange and demand reactions: 337, 0
- Transport, Inner Membrane: 301, 271
- Transport, Outer Membrane Porin: 268, 8
- Alternate Carbon Metabolism: 208, 200
- Cofactor and Prosthetic Group Biosynthesis: 145, 133
- Transport: 132, 102
- Nucleotide Salvage Pathway: 128, 85
- Inorganic Ion Transport and Metabolism: 68, 68
- Cell Envelope Biosynthesis: 54, 37
- Oxidative Phosphorylation: 49, 94
- Glycerophospholipid metabolism: 39, 11
- Transport, Outer Membrane: 39, 21
- Arginine and proline metabolism: 38, 39
- Membrane Lipid Metabolism: 29, 9
- Purine and Pyrimidine Biosynthesis: 26, 21
- Tyrosine, Tryptophan, and Phenylalanine Metabolism: 24, 24
- Lipopolysaccharide Biosynthesis / Recycling: 22, 23
- Threonine and Lysine Metabolism: 19, 25
- Glycolysis / Gluconeogenesis: 18, 32
- Glycine and Serine Metabolism: 18, 20
- Valine, leucine, and isoleucine metabolism: 16, 16
- Nitrogen metabolism: 14, 12
- Methionine Metabolism: 14, 10
- Citric Acid Cycle: 12, 21
- Cysteine Metabolism: 12, 20
- Pentose phosphate pathway: 12, 13
- Nucleotide Metabolism: 9, 9
- Pyruvate metabolism: 9, 34
- Methylglyoxal Metabolism: 9, 11
- Alanine and Aspartate Metabolism: 8, 12
- Histidine metabolism: 8, 9
- Metabolite Repair: 8, 2
- Anaplerotic Reactions: 7, 10
- Folate Metabolism: 7, 8
- Cofactor and Prosthetic Group Metabolism: 5, 7
- Glyoxylate Metabolism: 5, 4
- Murein Recycling: 5, 5
- Glutamate metabolism: 4, 6
- Purine metabolism: 3, 2
- Amino Acid Metabolism: 2, 2
- Carbohydrates and related molecules: 2, 3
- Alternate Carbon: 2, 1
- Inorganic polyphosphates metabolism: 1, 3
- Vitamins & Cofactor Biosynthesis: 1, 1
- Nicotinate and nicotinamide metabolism: 1, 2
- Cell Wall/Membrane/Envelope Metabolism: 1, 1
- Folate biosynthesis: 1, 1
- Nucleotides and nucleic acids: 1, 0
- Carbohydrate Metabolism: 1, 1
- Pyrimidine metabolism: 1, 2
- Glycine, serine and threonine metabolism: 1, 1
- Alternate Carbon and Nitrogen source, Amines and Polyamines Metabolism: 1, 1
- Galactose metabolism: 1, 1
- Amino acids and related molecules: 1, 1
- ROS Detoxification: 1, 2
- Other Amino Acid Metabolism: 1, 1
- Biomass and maintenance functions: 1, 0
- Benzoate degradation: 1, 1
- Glutathione metabolism: 1, 1
- Vitamin B6 metabolism: 1, 1

Biomass reaction Biomass reaction: 0.000223 (6R)-10-formyltetrahydrofolate(2-) [cytosol] + 2.6e-05 di-mu-sulfido-diiron(2+) [cytosol] + 0.000223 3-(all-trans-octaprenyl)benzene-1,2-diol [cytosol] + 0.00026 tetra-mu3-sulfido-tetrairon(2+) [cytosol] + 0.513689 L-alanine [cytosol] + 0.000223 (S)-S-adenosyl-L-methionine [cytosol] + 0.295792 L-argininium(1+) [cytosol] + 0.241055 L-asparagine [cytosol] + 0.241055 L-aspartate(1-) [cytosol] + 75.5522 ATP(4-) [cytosol] + 2e-06 biotinate [cytosol] + 0.005205 calcium(2+) [cytosol] + 0.005205 chloride [cytosol] + 0.000576 coenzyme A(4-) [cytosol] + 2.5e-05 cobalt(2+) [cytosol] + 0.133508 CTP(4-) [cytosol] + 0.000709 copper(2+) [cytosol] + 0.09158 L-cysteine zwitterion [cytosol] + 0.026166 dATP(4-) [cytosol] + 0.027017 dCTP(4-) [cytosol] + 0.027017 dGTP(4-) [cytosol] + 0.026166 dTTP(4-) [cytosol] + 0.000223 Flavin adenine dinucleotide oxidized [cytosol] + 0.006715 iron(2+) [cytosol] + 0.007808 iron(3+) [cytosol] + 0.26316 L-glutamine [cytosol] + 0.26316 L-glutamate(1-) [cytosol] + 0.612638 glycine [cytosol] + 0.215096 GTP(4-) [cytosol] + 70.0288 water [cytosol] + 0.094738 L-histidine zwitterion [cytosol] + 0.290529 L-isoleucine zwitterion [cytosol] + 0.195193 potassium(1+) [cytosol] + 0.019456 (KDO)2-lipid IVA(6-) [extracellular space] + 0.450531 L-leucine zwitterion [cytosol] + 0.343161 L-lysinium(1+) [cytosol] + 0.153686 L-methionine [cytosol] + 0.008675 magnesium(2+) [cytosol] + 0.000223 (6R)-5,10-methylenetetrahydrofolate(2-) [cytosol] + 0.000691 manganese(2+) [cytosol] + 7e-06 molybdate [cytosol] + 0.013894 Two disacharide linked murein units, pentapeptide crosslinked tetrapeptide (A2pm->D-ala) (middle of chain) [periplasm] + 0.001831 NAD(1-) [cytosol] + 0.000447 NADP(3-) [cytosol] + 0.013013 ammonium [cytosol] + 0.000323 nickel(2+) [cytosol] + 0.063814 1,2-dihexadecanoyl-sn-glycero-3-phosphoethanolamine zwitterion [periplasm] + 0.075214 Phosphatidylethanolamine (dihexadec-9enoyl, n-C16:1) [periplasm] + 0.185265 L-phenylalanine zwitterion [cytosol] + 0.000223 ferroheme b(2-) [cytosol] + 0.221055 L-proline [cytosol] + 0.000223 pyridoxal 5'-phosphate(2-) [cytosol] + 0.000223 riboflavin [cytosol] + 0.215792 L-serine [cytosol] + 0.000223 siroheme(8-) [cytosol] + 0.004338 sulfate [cytosol] + 9.8e-05 succinyl-CoA(5-) [cytosol] + 0.000223 (6S)-5,6,7,8-tetrahydrofolate(2-) [cytosol] + 0.000223 thiamine(1+) diphosphate(3-) [cytosol] + 0.253687 L-threonine zwitterion [cytosol] + 0.056843 L-tryptophan zwitterion [cytosol] + 0.137896 L-tyrosine [cytosol] + 5.5e-05 ditrans,polycis-undecaprenyl diphosphate(3-) [cytosol] + 0.144104 UTP(4-) [cytosol] + 0.423162 L-valine zwitterion [cytosol] + 0.000341 zinc(2+) [cytosol] => 75.3772 ADP(3-) [cytosol] + 75.3772 hydron [cytosol] + 75.3732 hydrogenphosphate [cytosol] + 0.773903 diphosphate(3-) [cytosol]

Biomass reaction Biomass reaction: 0.000223 (6R)-10-formyltetrahydrofolate(2-) [cytosol] + 0.000223 2-demethylmenaquinol-8 [cytosol] + 2.5e-05 di-mu-sulfido-diiron(2+) [cytosol] + 0.000248 tetra-mu3-sulfido-tetrairon(2+) [cytosol] + 0.000223 5-Methyltetrahydrofolate [cytosol] + 0.000279 acetyl-CoA(4-) [cytosol] + 0.000223 cobamamide [cytosol] + 0.499149 L-alanine [cytosol] + 0.000223 (S)-S-adenosyl-L-methionine [cytosol] + 0.28742 L-argininium(1+) [cytosol] + 0.234232 L-asparagine [cytosol] + 0.234232 L-aspartate(1-) [cytosol] + 75.5522 ATP(4-) [cytosol] + 2e-06 biotinate [cytosol] + 0.004952 calcium(2+) [cytosol] + 0.000223 chorismate(2-) [cytosol] + 0.004952 chloride [cytosol] + 0.002944 Cardiolipin (tetrahexadecanoyl, n-C16:0) [periplasm] + 0.00229 Cardiolipin (tetrahexadec-9-enoyl, n-C16:1) [periplasm] + 0.00118 Cardiolipin (tetraoctadec-11-enoyl, n-C18:1) [periplasm] + 0.000168 coenzyme A(4-) [cytosol] + 2.4e-05 cobalt(2+) [cytosol] + 0.008151 Core oligosaccharide lipid A [extracellular space] + 0.129799 CTP(4-) [cytosol] + 0.000674 copper(2+) [cytosol] + 0.088988 L-cysteine zwitterion [cytosol] + 0.024805 dATP(4-) [cytosol] + 0.025612 dCTP(4-) [cytosol] + 0.025612 dGTP(4-) [cytosol] + 0.024805 dTTP(4-) [cytosol] + 0.000223 enterobactin [cytosol] + 0.000223 Flavin adenine dinucleotide oxidized [cytosol] + 0.006388 iron(2+) [cytosol] + 0.007428 iron(3+) [cytosol] + 0.255712 L-glutamine [cytosol] + 0.255712 L-glutamate(1-) [cytosol] + 0.595297 glycine [cytosol] + 0.154187 Glycogen [cytosol] + 0.000223 glutathionate(1-) [cytosol] + 0.209121 GTP(4-) [cytosol] + 70.0288 water [cytosol] + 0.000223 ferroheme o(2-) [cytosol] + 0.092056 L-histidine zwitterion [cytosol] + 0.282306 L-isoleucine zwitterion [cytosol] + 0.18569 potassium(1+) [cytosol] + 0.437778 L-leucine zwitterion [cytosol] + 3e-06 Lipoate (protein bound) [cytosol] + 0.333448 L-lysinium(1+) [cytosol] + 3.1e-05 malonyl-CoA(5-) [cytosol] + 0.149336 L-methionine [cytosol] + 0.008253 magnesium(2+) [cytosol] + 0.000223 (6R)-5,10-methylenetetrahydrofolate(2-) [cytosol] + 0.000658 manganese(2+) [cytosol] + 7e-06 molybdate [cytosol] + 7e-06 Molybdopterin cytosine dinucleotide [cytosol] + 7e-06 Molybdopterin guanine dinucleotide [cytosol] + 0.000223 menaquinol-8 [cytosol] + 0.001345 Two linked disacharide tripeptide murein units (uncrosslinked, middle of chain) [periplasm] + 0.000605 Two disacharide linked murein units, tripeptide crosslinked tetrapeptide (A2pm->D-ala) (middle of chain) [periplasm] + 0.005381 Two linked disacharide tetrapeptide murein units (uncrosslinked, middle of chain) [periplasm] + 0.005448 Two disacharide linked murein units, tetrapeptide corsslinked tetrapeptide (A2pm->D-ala) (middle of chain) [periplasm] + 0.000673 Three disacharide linked murein units (tetrapeptide crosslinked tetrapeptide (A2pm->D-ala) & tetrapeptide corsslinked tetrapeptide (A2pm->D-ala)) (middle of chain) [periplasm] + 0.001787 NAD(1-) [cytosol] + 4.5e-05 NADH(2-) [cytosol] + 0.000112 NADP(3-) [cytosol] + 0.000335 NADPH(4-) [cytosol] + 0.012379 ammonium [cytosol] + 0.000307 nickel(2+) [cytosol] + 0.044164 1,2-dihexadecanoyl-sn-glycero-3-phosphoethanolamine zwitterion [periplasm] + 0.03435 Phosphatidylethanolamine (dihexadec-9enoyl, n-C16:1) [periplasm] + 0.017704 Phosphatidylethanolamine (dioctadec-11-enoyl, n-C18:1) [periplasm] + 0.010599 Phosphatidylglycerol (dihexadecanoyl, n-C16:0) [periplasm] + 0.008244 Phosphatidylglycerol (dihexadec-9-enoyl, n-C16:1) [periplasm] + 0.004249 Phosphatidylglycerol (dioctadec-11-enoyl, n-C18:1) [periplasm] + 0.180021 L-phenylalanine zwitterion [cytosol] + 0.000223 ferroheme b(2-) [cytosol] + 0.214798 L-proline [cytosol] + 0.03327 1,4-butanediammonium [cytosol] + 0.000223 pyridoxal 5'-phosphate(2-) [cytosol] + 0.000223 ubiquinol-8 [cytosol] + 0.000223 riboflavin [cytosol] + 0.209684 L-serine [cytosol] + 0.000223 siroheme(8-) [cytosol] + 0.004126 sulfate [cytosol] + 0.006744 spermidine(3+) [cytosol] + 9.8e-05 succinyl-CoA(5-) [cytosol] + 0.000223 (6S)-5,6,7,8-tetrahydrofolate(2-) [cytosol] + 0.000223 thiamine(1+) diphosphate(3-) [cytosol] + 0.246506 L-threonine zwitterion [cytosol] + 0.055234 L-tryptophan zwitterion [cytosol] + 0.133993 L-tyrosine [cytosol] + 5.5e-05 ditrans,polycis-undecaprenyl diphosphate(3-) [cytosol] + 0.140101 UTP(4-) [cytosol] + 0.411184 L-valine zwitterion [cytosol] + 0.000324 zinc(2+) [cytosol] => 75.3772 ADP(3-) [cytosol] + 75.3772 hydron [cytosol] + 75.3732 hydrogenphosphate [cytosol] + 0.749831 diphosphate(3-) [cytosol]